One subsystem of KBase model GCF_000747345.1, a genome-scale metabolic model of Bacillus sp. X1(2014): 3 reactions and 4 genes.
The model file names no subsystems; reactions are grouped by the subsystem or pathway that their identifiers have in BiGG, VMH, KEGG or MetaCyc, so a group may be only a fragment of its pathway.

reaction | equation | compartment | EC | gene rule | PMID
maltose glucohydrolase | H2O + Maltose -> 2 D-Glucose | cytosol | 3.2.1.20 | HW35_RS12510 | -
alpha,alpha-Trehalose-6-phosphate phosphoglucohydrolase | H2O + Trehalose 6-phosphate <-> D-Glucose + D-glucose-6-phosphate | cytosol | 3.2.1.122, 3.2.1.93 | HW35_RS00805 | -
ATP:alpha-D-glucose-1-phosphate adenylyltransferase | ATP + Glucose-1-phosphate <-> PPi + ADPglucose | cytosol | 2.7.7.27 | HW35_RS06110 and HW35_RS06105 | -

Genes: HW35_RS12510, HW35_RS06110, HW35_RS06105, HW35_RS00805

Subsystem: Starch and sucrose metabolism